Histidine metabolism in an organism or community that the file does not name
Subsystem of SRR9220647.asm1 (Gibbons-Lab/2021_microbiome_course_data), a genome-scale metabolic model of an organism or community that the file does not name. It holds 11 reactions and 3 genes.
The model file names no subsystems; reactions are grouped by the subsystem or pathway that their identifiers have in BiGG, VMH, KEGG or MetaCyc, so a group may be only a fragment of its pathway.

1. Phosphoribosylpyrophosphate synthetase (PRPPS), EC 2.7.6.1
   ATP + Alpha-D-Ribose 5-phosphate <=> AMP + H+ + 5-Phospho-alpha-D-ribose 1-diphosphate  (cytosol)
   Genes: k141_168_24 or k141_28_4

2. ATP phosphoribosyltransferase (ATPPRT), EC 2.4.2.17
   ATP + 5-Phospho-alpha-D-ribose 1-diphosphate => Diphosphate + 1-(5-Phosphoribosyl)-ATP  (cytosol)

3. Phosphoribosyl-ATP pyrophosphatase (PRATPP), EC 3.6.1.31
   H2O + 1-(5-Phosphoribosyl)-ATP => H+ + Diphosphate + 1-(5-Phosphoribosyl)-AMP  (cytosol)

4. Phosphoribosyl-AMP cyclohydrolase (PRAMPC), EC 3.5.4.19
   H2O + 1-(5-Phosphoribosyl)-AMP => 1-(5-Phosphoribosyl)-5-[(5-phosphoribosylamino)methylideneamino]imidazole-4-carboxamide  (cytosol)

5. 1-(5-phosphoribosyl)-5-[(5-phosphoribosylamino)methylideneamino)imidazole-4-carboxamide isomerase (PRMICI), EC 5.3.1.16
   1-(5-Phosphoribosyl)-5-[(5-phosphoribosylamino)methylideneamino]imidazole-4-carboxamide <=> 5-[(5-phospho-1-deoxyribulos-1-ylamino)methylideneamino]-1-(5-phosphoribosyl)imidazole-4-carboxamide  (cytosol)

6. Imidazole-glycerol-3-phosphate synthase (IG3PS), EC 2.4.2.-, 4.1.3.-
   L-Glutamine + 5-[(5-phospho-1-deoxyribulos-1-ylamino)methylideneamino]-1-(5-phosphoribosyl)imidazole-4-carboxamide => 5-Amino-1-(5-Phospho-D-ribosyl)imidazole-4-carboxamide + D-erythro-1-(Imidazol-4-yl)glycerol 3-phosphate + L-Glutamate + H+  (cytosol)

7. Histidinol-phosphatase (HISTP), EC 3.1.3.15
   H2O + L-Histidinol phosphate => L-Histidinol + Phosphate  (cytosol)

8. Histidinol dehydrogenase, cytosol (HDH), EC 1.1.1.23
   H2O + L-Histidinol + 2 NAD+ => 3 H+ + L-Histidine + 2 NADH  (cytosol)

9. Histidase r (HISDr), EC 4.3.1.3
   L-Histidine => Ammonium + Urocanate  (cytosol)

10. Urocanase (URCN), EC 4.2.1.49
   H2O + Urocanate => 4-Imidazolone-5-propanoate  (cytosol)

11. Imidazolonepropionase (IZPN), EC 3.5.2.7
   4-Imidazolone-5-propanoate + H2O => N-Formimidoyl-L-glutamate  (cytosol)
   Genes: k141_80_23

Genes: k141_80_23, k141_168_24, k141_28_4